Microbial metabolism in diverse environments - Daphnia magna (water flea)
KEGG pathway dmk01120
Organism: Daphnia magna (water flea) (Eukaryotes > Animals > other Arthropods > Crustaceans)
The steps and any description are KEGG's general ones. This genome's genes are matched to them by orthology.
Class: Pathway map

## Pentose phosphate pathway (Pentose phosphate cycle) (module M00004, complete in this genome)
1) beta-D-Glucose 6-phosphate <=> D-Glucono-1,5-lactone 6-phosphate. beta-D-Glucose 6-phosphate + NADP+ <=> D-Glucono-1,5-lactone 6-phosphate + NADPH + H+ (R02736, EC 1.1.1.363, 1.1.1.49). Catalysed by glucose-6-phosphate 1-dehydrogenase: Zw (116926732). Alternatively: beta-D-Glucose 6-phosphate + NAD+ <=> D-Glucono-1,5-lactone 6-phosphate + NADH + H+ (R10907, EC 1.1.1.363). Catalysed by glucose-6-phosphate 1-dehydrogenase: Zw.
2) D-Glucono-1,5-lactone 6-phosphate <=> 6-Phospho-D-gluconate. D-Glucono-1,5-lactone 6-phosphate + H2O <=> 6-Phospho-D-gluconate (R02035, EC 3.1.1.31). Catalysed by 6-phosphogluconolactonase: 116927187.
3) 6-Phospho-D-gluconate <=> D-Ribulose 5-phosphate. 6-Phospho-D-gluconate + NADP+ <=> D-Ribulose 5-phosphate + CO2 + NADPH + H+ (R01528, EC 1.1.1.44). Catalysed by 6-phosphogluconate dehydrogenase: 116926361, Pgd (116929382). Alternatively: 6-Phospho-D-gluconate + NAD+ <=> D-Ribulose 5-phosphate + CO2 + NADH + H+ (R10221, EC 1.1.1.343). Catalysed by 6-phosphogluconate dehydrogenase: 116926361, Pgd.
4) D-Ribulose 5-phosphate <=> D-Xylulose 5-phosphate (R01529, EC 5.1.3.1). Catalysed by ribulose-phosphate 3-epimerase: 116928314, 123475211.
5) From the product of step 3: D-Ribulose 5-phosphate <=> D-Ribose 5-phosphate. D-Ribose 5-phosphate <=> D-Ribulose 5-phosphate (R01056, EC 5.3.1.6). Catalysed by ribose 5-phosphate isomerase A: Rpi (116931657).
6) D-Ribose 5-phosphate + D-Xylulose 5-phosphate <=> Sedoheptulose 7-phosphate + D-Glyceraldehyde 3-phosphate. Sedoheptulose 7-phosphate + D-Glyceraldehyde 3-phosphate <=> D-Ribose 5-phosphate + D-Xylulose 5-phosphate (R01641, EC 2.2.1.1). Catalysed by transketolase: 116927970.
7) Sedoheptulose 7-phosphate + D-Glyceraldehyde 3-phosphate <=> D-Erythrose 4-phosphate + D-Fructose 6-phosphate (R08575, EC 2.2.1.2). Catalysed by transaldolase: Taldo (116917564).
8) D-Erythrose 4-phosphate + D-Xylulose 5-phosphate <=> D-Fructose 6-phosphate + D-Glyceraldehyde 3-phosphate. D-Fructose 6-phosphate + D-Glyceraldehyde 3-phosphate <=> D-Erythrose 4-phosphate + D-Xylulose 5-phosphate (R01067, EC 2.2.1.1). Catalysed by transketolase: 116927970.
9) D-Fructose 6-phosphate <=> alpha-D-Glucose 6-phosphate. alpha-D-Glucose 6-phosphate <=> D-Fructose 6-phosphate (R13199, EC 5.3.1.9). Catalysed by glucose-6-phosphate isomerase: Pgi (116935227).
10) alpha-D-Glucose 6-phosphate <=> beta-D-Glucose 6-phosphate (R02739, EC 5.1.3.15, 5.3.1.9). Catalysed by glucose-6-phosphate 1-epimerase: 116931827; glucose-6-phosphate isomerase: Pgi.

## Reductive pentose phosphate cycle (Calvin cycle) (module M00165, partly present)
1) CO2 + D-Ribulose 1,5-bisphosphate <=> 3-Phospho-D-glycerate. Reaction R00024. No gene is listed for this step.
2) 3-Phospho-D-glycerate <=> 3-Phospho-D-glyceroyl phosphate. ATP + 3-Phospho-D-glycerate <=> ADP + 3-Phospho-D-glyceroyl phosphate (R01512, EC 2.7.2.3). Catalysed by phosphoglycerate kinase: Pgk (116919202).
3) 3-Phospho-D-glyceroyl phosphate <=> D-Glyceraldehyde 3-phosphate. D-Glyceraldehyde 3-phosphate + Orthophosphate + NAD+ <=> 3-Phospho-D-glyceroyl phosphate + NADH + H+ (R01061, EC 1.2.1.12). Catalysed by glyceraldehyde 3-phosphate dehydrogenase (phosphorylating): 116919264.
4) D-Glyceraldehyde 3-phosphate <=> Glycerone phosphate (R01015, EC 5.3.1.1). Catalysed by triosephosphate isomerase (TIM): Tpi (116915967).
5) D-Glyceraldehyde 3-phosphate + Glycerone phosphate <=> D-Fructose 1,6-bisphosphate. D-Fructose 1,6-bisphosphate <=> Glycerone phosphate + D-Glyceraldehyde 3-phosphate (R01068, EC 4.1.2.13). Catalysed by fructose-bisphosphate aldolase, class I: Ald1 (116923654).
6) D-Fructose 1,6-bisphosphate <=> D-Fructose 6-phosphate. D-Fructose 1,6-bisphosphate + H2O <=> D-Fructose 6-phosphate + Orthophosphate (R00762, EC 3.1.3.11). Catalysed by fructose-1,6-bisphosphatase I: fbp (116916735).
7) D-Fructose 6-phosphate + D-Glyceraldehyde 3-phosphate <=> D-Erythrose 4-phosphate + D-Xylulose 5-phosphate. Reaction R01067 (116927970), as in step 8 of module M00004.
8) D-Erythrose 4-phosphate + Glycerone phosphate <=> Sedoheptulose 1,7-bisphosphate. Sedoheptulose 1,7-bisphosphate <=> Glycerone phosphate + D-Erythrose 4-phosphate (R01829, EC 4.1.2.13). Catalysed by fructose-bisphosphate aldolase, class I: Ald1.
9) From the product of step 7: D-Erythrose 4-phosphate + D-Fructose 6-phosphate <=> Sedoheptulose 7-phosphate + D-Glyceraldehyde 3-phosphate. Reaction R08575 (Taldo), as in step 7 of module M00004.
10) From the product of step 8: Sedoheptulose 1,7-bisphosphate <=> Sedoheptulose 7-phosphate. Reaction R01845. No gene is listed for this step.
11) Sedoheptulose 7-phosphate + D-Glyceraldehyde 3-phosphate <=> D-Ribose 5-phosphate + D-Xylulose 5-phosphate. Reaction R01641 (116927970), as in step 6 of module M00004.
12) D-Ribose 5-phosphate <=> D-Ribulose 5-phosphate. Reaction R01056 (Rpi), as in step 5 of module M00004.
13) From the product of step 11: D-Xylulose 5-phosphate <=> D-Ribulose 5-phosphate. Reaction R01529 (116928314, 123475211), as in step 4 of module M00004.
14) D-Ribulose 5-phosphate <=> D-Ribulose 1,5-bisphosphate. Reaction R01523. No gene is listed for this step.

## Further reactions
Acetyl-CoA <=> Malonyl-CoA. ATP + Acetyl-CoA + HCO3- <=> ADP + Orthophosphate + Malonyl-CoA (R00742, EC 6.4.1.2). Catalysed by acetyl-CoA carboxylase / biotin carboxylase 1: ACC (116922753).
3-Hydroxypropionyl-CoA <=> Propenoyl-CoA. 3-Hydroxypropionyl-CoA <=> Propenoyl-CoA + H2O (R03045, EC 4.2.1.17). Catalysed by enoyl-CoA hydratase: Echs1 (116927311); enoyl-CoA hydratase / long-chain 3-hydroxyacyl-CoA dehydrogenase: 116935944, 123477457.
Propanoyl-CoA <=> (S)-Methylmalonyl-CoA. ATP + Propanoyl-CoA + HCO3- <=> ADP + Orthophosphate + (S)-Methylmalonyl-CoA (R01859, EC 6.4.1.3). Catalysed by propionyl-CoA carboxylase alpha subunit: 116917856, 123469790; propionyl-CoA carboxylase beta subunit: 116927403.
(S)-Methylmalonyl-CoA <=> (R)-Methylmalonyl-CoA. (R)-Methylmalonyl-CoA <=> (S)-Methylmalonyl-CoA (R02765, EC 5.1.99.1). Catalysed by methylmalonyl-CoA/ethylmalonyl-CoA epimerase: 116916374.
(R)-Methylmalonyl-CoA <=> Succinyl-CoA (R00833, EC 5.4.99.2). Catalysed by methylmalonyl-CoA mutase: 116930950.
Succinate <=> Fumarate. Quinone + Succinate <=> Hydroquinone + Fumarate (R02164, EC 1.3.5.1). Catalysed by succinate dehydrogenase (ubiquinone) flavoprotein subunit: SdhA (116921459); succinate dehydrogenase (ubiquinone) iron-sulfur subunit: SdhB (116918443); succinate dehydrogenase (ubiquinone) cytochrome b560 subunit: 116925893, 116928989; succinate dehydrogenase (ubiquinone) membrane anchor subunit: SdhD (116920801).
Fumarate <=> (S)-Malate. (S)-Malate <=> Fumarate + H2O (R01082, EC 4.2.1.2). Catalysed by fumarate hydratase, class II: 116919605, 123469469.
Crotonoyl-CoA <=> (S)-3-Hydroxybutanoyl-CoA. (S)-3-Hydroxybutanoyl-CoA <=> Crotonoyl-CoA + H2O (R03026, EC 4.2.1.17). Catalysed by enoyl-CoA hydratase: Echs1; enoyl-CoA hydratase / long-chain 3-hydroxyacyl-CoA dehydrogenase: 116935944, 123477457.
(S)-3-Hydroxybutanoyl-CoA <=> Acetoacetyl-CoA. (S)-3-Hydroxybutanoyl-CoA + NAD+ <=> Acetoacetyl-CoA + NADH + H+ (R01975, EC 1.1.1.35). Catalysed by 3-hydroxyacyl-CoA dehydrogenase: 116920848.
Acetoacetyl-CoA <=> Acetyl-CoA. 2 Acetyl-CoA <=> CoA + Acetoacetyl-CoA (R00238, EC 2.3.1.9). Catalysed by acetyl-CoA C-acetyltransferase: Acat1 (116924792), Acat2 (116928103).
Pyruvate <=> Oxaloacetate. ATP + Pyruvate + HCO3- <=> ADP + Orthophosphate + Oxaloacetate (R00344, EC 6.4.1.1). Catalysed by pyruvate carboxylase: PCB (116929191).
Oxaloacetate <=> (S)-Malate. (S)-Malate + NAD+ <=> Oxaloacetate + NADH + H+ (R00342, EC 1.1.1.37). Catalysed by malate dehydrogenase: Mdh1 (116928455); malate dehydrogenase: Mdh2 (116921449).
2-Oxoglutarate <=> Isocitrate. Isocitrate + NADP+ <=> 2-Oxoglutarate + CO2 + NADPH + H+ (R00267, EC 1.1.1.42). Catalysed by isocitrate dehydrogenase: Idh (116918845), 116928614.
Isocitrate <=> cis-Aconitate. Isocitrate <=> cis-Aconitate + H2O (R01900, EC 4.2.1.3). Catalysed by aconitate hydratase: 116916047, 116924978.
cis-Aconitate <=> Citrate. Citrate <=> cis-Aconitate + H2O (R01325, EC 4.2.1.3). Catalysed by aconitate hydratase: 116916047, 116924978.
Citrate <=> Acetyl-CoA. ATP + Citrate + CoA <=> ADP + Orthophosphate + Acetyl-CoA + Oxaloacetate (R00352, EC 2.3.3.8). Catalysed by ATP citrate (pro-S)-lyase: ATPCL (116918736).
(2S)-Ethylmalonyl-CoA <=> (2R)-Ethylmalonyl-CoA (R09979, EC 5.1.99.1). Catalysed by methylmalonyl-CoA/ethylmalonyl-CoA epimerase: 116916374.
Oxaloacetate + Acetyl-CoA <=> Citrate. Citrate + CoA <=> Acetyl-CoA + H2O + Oxaloacetate (R00351, EC 2.3.3.1). Catalysed by citrate synthase: kdn (116919732).
Isocitrate <=> Oxalosuccinate. Isocitrate + NADP+ <=> Oxalosuccinate + NADPH + H+ (R01899, EC 1.1.1.42). Catalysed by isocitrate dehydrogenase: Idh, 116928614.
Oxalosuccinate <=> 2-Oxoglutarate. Oxalosuccinate <=> 2-Oxoglutarate + CO2 (R00268, EC 1.1.1.42). Catalysed by isocitrate dehydrogenase: Idh, 116928614.
2-Oxoglutarate <=> L-Glutamate. L-Glutamate + NADP+ + H2O <=> 2-Oxoglutarate + Ammonia + NADPH + H+ (R00248, EC 1.4.1.3). Catalysed by glutamate dehydrogenase (NAD(P)+): Gdh (116930965).
Glutaryl-CoA <=> Crotonoyl-CoA. Glutaryl-CoA + Electron-transferring flavoprotein <=> Crotonoyl-CoA + Reduced electron-transferring flavoprotein + CO2 (R02488, EC 1.3.8.6). Catalysed by glutaryl-CoA dehydrogenase: 116927958.
L-2-Aminoadipate <=> 2-Oxoadipate. L-2-Aminoadipate + 2-Oxoglutarate <=> 2-Oxoadipate + L-Glutamate (R01939, EC 2.6.1.39). Catalysed by kynurenine/2-aminoadipate aminotransferase: 116919072.
Glycine <=> L-Serine. 5,10-Methylenetetrahydrofolate + Glycine + H2O <=> Tetrahydrofolate + L-Serine (R00945, EC 2.1.2.1). Catalysed by glycine hydroxymethyltransferase: Shmt (116920876), 116929427.
L-Serine <=> Hydroxypyruvate. L-Serine + Glyoxylate <=> Hydroxypyruvate + Glycine (R00588, EC 2.6.1.45). Catalysed by alanine-glyoxylate transaminase / serine-glyoxylate transaminase / serine-pyruvate transaminase: Agxt (116919238).
Hydroxypyruvate <=> D-Glycerate. D-Glycerate + NAD+ <=> Hydroxypyruvate + NADH + H+ (R01388, EC 1.1.1.81). Catalysed by glyoxylate/hydroxypyruvate reductase: 116920035.
D-Glycerate <=> 2-Phospho-D-glycerate. D-Glycerate + ATP <=> 2-Phospho-D-glycerate + ADP (R08572, EC 2.7.1.165). Catalysed by glycerate 2-kinase: 116925053.
2-Phospho-D-glycerate <=> Phosphoenolpyruvate. 2-Phospho-D-glycerate <=> Phosphoenolpyruvate + H2O (R00658, EC 4.2.1.11). Catalysed by enolase 1/2/3: Eno (116929383).
5-Carboxy-2-pentenoyl-CoA <=> (3S)-3-Hydroxyadipyl-CoA. 5-Carboxy-2-pentenoyl-CoA + H2O <=> (3S)-3-Hydroxyadipyl-CoA (R06942, EC 4.2.1.17). Catalysed by enoyl-CoA hydratase: Echs1; enoyl-CoA hydratase / long-chain 3-hydroxyacyl-CoA dehydrogenase: 116935944, 123477457.
(3S)-3-Hydroxyadipyl-CoA <=> 3-Oxoadipyl-CoA. (3S)-3-Hydroxyadipyl-CoA + NAD+ <=> 3-Oxoadipyl-CoA + NADH + H+ (R06941, EC 1.1.1.35). Catalysed by 3-hydroxyacyl-CoA dehydrogenase: 116920848.
Oxaloacetate <=> L-Aspartate. L-Aspartate + 2-Oxoglutarate <=> Oxaloacetate + L-Glutamate (R00355, EC 2.6.1.1). Catalysed by aspartate aminotransferase, cytoplasmic: Got1 (116922889); aspartate aminotransferase, mitochondrial: Got2 (116921541).
Pyruvate <=> L-Alanine. L-Alanine + 2-Oxoglutarate <=> Pyruvate + L-Glutamate (R00258, EC 2.6.1.2). Catalysed by alanine transaminase: 116919800.
Formate + Tetrahydrofolate <=> 10-Formyltetrahydrofolate. Tetrahydrofolate + Formate + ATP <=> ADP + Orthophosphate + 10-Formyltetrahydrofolate (R00943, EC 6.3.4.3). Catalysed by methylenetetrahydrofolate dehydrogenase (NADP+) / methenyltetrahydrofolate cyclohydrolase / formyltetrahydrofolate synthetase: pug (116922782).
10-Formyltetrahydrofolate <=> 5,10-Methenyltetrahydrofolate. 5,10-Methenyltetrahydrofolate + H2O <=> 10-Formyltetrahydrofolate + H+ (R01655, EC 3.5.4.9). Catalysed by methylenetetrahydrofolate dehydrogenase (NADP+) / methenyltetrahydrofolate cyclohydrolase / formyltetrahydrofolate synthetase: pug.
5,10-Methenyltetrahydrofolate <=> 5,10-Methylenetetrahydrofolate. 5,10-Methylenetetrahydrofolate + NADP+ <=> 5,10-Methenyltetrahydrofolate + NADPH (R01220, EC 1.5.1.5). Catalysed by methylenetetrahydrofolate dehydrogenase (NADP+) / methenyltetrahydrofolate cyclohydrolase / formyltetrahydrofolate synthetase: pug.
(2R)-3-Sulfolactate <=> 3-Sulfopyruvate. (2R)-3-Sulfolactate + NAD+ <=> 3-Sulfopyruvate + NADH + H+ (R07136, EC 1.1.1.37). Catalysed by malate dehydrogenase: Mdh1; malate dehydrogenase: Mdh2.
3-Oxopropanoate <=> Acetyl-CoA. 3-Oxopropanoate + CoA + NAD+ <=> Acetyl-CoA + CO2 + NADH + H+ (R00705, EC 1.2.1.18, 1.2.1.27). Catalysed by malonate-semialdehyde dehydrogenase (acetylating) / methylmalonate-semialdehyde dehydrogenase: 116915391.
3-Oxopropanoate <=> Acetyl-CoA. 3-Oxopropanoate + CoA + NADP+ <=> Acetyl-CoA + CO2 + NADPH + H+ (R00706, EC 1.2.1.18). Catalysed by malonate-semialdehyde dehydrogenase (acetylating) / methylmalonate-semialdehyde dehydrogenase: 116915391.
Glycerone <=> Glycerone phosphate. ATP + Glycerone <=> ADP + Glycerone phosphate (R01011, EC 2.7.1.29). Catalysed by triose/dihydroxyacetone kinase / FAD-AMP lyase (cyclizing): 116920089, 116921152.
D-Fructose 6-phosphate <=> D-Fructose 1,6-bisphosphate. ATP + D-Fructose 6-phosphate <=> ADP + D-Fructose 1,6-bisphosphate (R00756, EC 2.7.1.11). Catalysed by 6-phosphofructokinase 1: Pfk (116929949).
(S)-Malate <=> Pyruvate + CO2. (S)-Malate + NADP+ <=> Pyruvate + CO2 + NADPH + H+ (R00216, EC 1.1.1.40). Catalysed by malate dehydrogenase (oxaloacetate-decarboxylating)(NADP+): 116921367.
Sulfate <=> Adenylyl sulfate. ATP + Sulfate <=> Diphosphate + Adenylyl sulfate (R00529, EC 2.7.7.4). Catalysed by 3'-phosphoadenosine 5'-phosphosulfate synthase: 116922441, 116922445, 116923539.
Adenylyl sulfate <=> 3'-Phosphoadenylyl sulfate. ATP + Adenylyl sulfate <=> ADP + 3'-Phosphoadenylyl sulfate (R00509, EC 2.7.1.25). Catalysed by 3'-phosphoadenosine 5'-phosphosulfate synthase: 116922441, 116922445, 116923539.
Acetaldehyde <=> Acetate. Acetaldehyde + NAD+ + H2O <=> Acetate + NADH + H+ (R00710, EC 1.2.1.3). Catalysed by aldehyde dehydrogenase (NAD+): 116921253, Aldh (116922824), 116931188, 116932326, 116932752; aldehyde dehydrogenase family 9 member A1: 116918997; aldehyde dehydrogenase family 7 member A1: Aldh7A1 (116923820).
Acetaldehyde <=> Acetate. Acetaldehyde + NADP+ + H2O <=> Acetate + NADPH + H+ (R00711, EC 1.2.1.5). Catalysed by aldehyde dehydrogenase (NAD(P)+): Aldh-III (116915385).
Glycolate <=> Glyoxylate. Glycolate + NADP+ <=> Glyoxylate + NADPH + H+ (R00465, EC 1.1.1.79). Catalysed by glyoxylate/hydroxypyruvate reductase: 116920035.
Glycolate <=> Glyoxylate. Glycolate + Oxygen <=> Glyoxylate + Hydrogen peroxide (R00475, EC 1.1.3.15). Catalysed by (S)-2-hydroxy-acid oxidase: Hao (116917930), 116926534.
Succinate <=> Succinyl-CoA. ITP + Succinate + CoA <=> IDP + Orthophosphate + Succinyl-CoA (R00727, EC 6.2.1.4). Catalysed by succinyl-CoA synthetase alpha subunit: 116927130; succinyl-CoA synthetase beta subunit: ScsbetaA (116923549), ScsbetaG (116930929).
Fumarate + Acetoacetate <=> 4-Fumarylacetoacetate. Acetoacetate + Fumarate <=> 4-Fumarylacetoacetate + H2O (R01364, EC 3.7.1.2). Catalysed by fumarylacetoacetase: Faa (116917262).
Pyruvate <=> Phosphoenolpyruvate. ATP + Pyruvate <=> ADP + Phosphoenolpyruvate (R00200, EC 2.7.1.40). Catalysed by pyruvate kinase: 116917251.
Pyruvate <=> Acetyl-CoA. Pyruvate + CoA + NAD+ <=> Acetyl-CoA + CO2 + NADH + H+ (R00209, EC 1.2.1.104). Catalysed by pyruvate dehydrogenase E1 component subunit alpha: 116921652; pyruvate dehydrogenase E1 component subunit beta: Pdhb (116922091); dihydrolipoyl dehydrogenase: 116925843; pyruvate dehydrogenase E2 component (dihydrolipoyllysine-residue acetyltransferase): muc (116916296).
Succinate semialdehyde <=> Succinate. Succinate semialdehyde + NAD+ + H2O <=> Succinate + NADH + H+ (R00713, EC 1.2.1.24). Catalysed by succinate-semialdehyde dehydrogenase: Ssadh (116920254).
Oxaloacetate <=> Phosphoenolpyruvate. GTP + Oxaloacetate <=> GDP + Phosphoenolpyruvate + CO2 (R00431, EC 4.1.1.32). Catalysed by phosphoenolpyruvate carboxykinase (GTP): 116918945, 116925370.
Oxaloacetate <=> Phosphoenolpyruvate. ITP + Oxaloacetate <=> IDP + Phosphoenolpyruvate + CO2 (R00726, EC 4.1.1.32). Catalysed by phosphoenolpyruvate carboxykinase (GTP): 116918945, 116925370.
L-Glutamate <=> L-Glutamine. 2 L-Glutamate + NAD+ <=> L-Glutamine + 2-Oxoglutarate + NADH + H+ (R00093, EC 1.4.1.14). Catalysed by glutamate synthase (NADH): 116920522.
L-Glutamate <=> 2-Oxoglutarate. L-Glutamate + NAD+ + H2O <=> 2-Oxoglutarate + Ammonia + NADH + H+ (R00243, EC 1.4.1.3). Catalysed by glutamate dehydrogenase (NAD(P)+): Gdh.
2-Oxoglutarate <=> Succinyl-CoA. 2-Oxoglutarate + CoA + NAD+ <=> Succinyl-CoA + CO2 + NADH + H+ (R08549, EC 1.2.1.105). Catalysed by 2-oxoglutarate dehydrogenase E1 component: Nc73EF (116921387); dihydrolipoyl dehydrogenase: 116925843; 2-oxoglutarate dehydrogenase E2 component (dihydrolipoamide succinyltransferase): 116915995.
L-Glutamate <=> 4-Aminobutanoate. L-Glutamate <=> 4-Aminobutanoate + CO2 (R00261, EC 4.1.1.15). Catalysed by glutamate decarboxylase: Gad1 (116928023).
4-Aminobutanoate <=> Succinate semialdehyde. 4-Aminobutanoate + 2-Oxoglutarate <=> Succinate semialdehyde + L-Glutamate (R01648, EC 2.6.1.19). Catalysed by 4-aminobutyrate aminotransferase / (S)-3-amino-2-methylpropionate transaminase: 116920255, 116927435, 116933739.
L-Glutamate <=> L-Glutamyl-tRNA(Glu). tRNA(Glu) + L-Glutamate + ATP <=> L-Glutamyl-tRNA(Glu) + Diphosphate + AMP (R05578, EC 6.1.1.17). Catalysed by glutamyl-tRNA synthetase: GluRS-m (116932210); bifunctional glutamyl/prolyl-tRNA synthetase: GluProRS (116931628).
5-Aminolevulinate <=> Porphobilinogen. 2 5-Aminolevulinate <=> Porphobilinogen + 2 H2O (R00036, EC 4.2.1.24). Catalysed by porphobilinogen synthase: 116916953, 116929730, 123475668.
Porphobilinogen <=> Hydroxymethylbilane. 4 Porphobilinogen + H2O <=> Hydroxymethylbilane + 4 Ammonia (R00084, EC 2.5.1.61). Catalysed by hydroxymethylbilane synthase: l(3)02640 (116916018).
Hydroxymethylbilane <=> Uroporphyrinogen III. Hydroxymethylbilane <=> Uroporphyrinogen III + H2O (R03165, EC 4.2.1.75). Catalysed by uroporphyrinogen-III synthase: 116930994.
Isocitrate <=> 2-Oxoglutarate. Isocitrate + NAD+ <=> 2-Oxoglutarate + CO2 + NADH + H+ (R00709, EC 1.1.1.41). Catalysed by isocitrate dehydrogenase (NAD+): Idh3b (116927292), 116927906, Idh3a (116932081).
3-Phospho-D-glycerate <=> 3-Phosphonooxypyruvate. 3-Phospho-D-glycerate + NAD+ <=> 3-Phosphonooxypyruvate + NADH + H+ (R01513, EC 1.1.1.95). Catalysed by D-3-phosphoglycerate dehydrogenase / 2-oxoglutarate reductase: 116917763.
D-Ribose 5-phosphate <=> 5-Phospho-alpha-D-ribose 1-diphosphate. ATP + D-Ribose 5-phosphate <=> AMP + 5-Phospho-alpha-D-ribose 1-diphosphate (R01049, EC 2.7.6.1). Catalysed by ribose-phosphate pyrophosphokinase: Prps (116936570).
L-2-Aminoadipate 6-semialdehyde <=> L-2-Aminoadipate. L-2-Aminoadipate 6-semialdehyde + NAD+ + H2O <=> L-2-Aminoadipate + NADH + H+ (R03102, EC 1.2.1.31). Catalysed by aldehyde dehydrogenase family 7 member A1: Aldh7A1.
L-2-Aminoadipate 6-semialdehyde <=> L-2-Aminoadipate. L-2-Aminoadipate 6-semialdehyde + NADP+ + H2O <=> L-2-Aminoadipate + NADPH + H+ (R03103, EC 1.2.1.31). Catalysed by aldehyde dehydrogenase family 7 member A1: Aldh7A1.
L-Serine <=> 5,10-Methylenetetrahydromethanopterin. L-Serine + 5,6,7,8-Tetrahydromethanopterin <=> 5,10-Methylenetetrahydromethanopterin + Glycine + H2O (R09099, EC 2.1.2.1). Catalysed by glycine hydroxymethyltransferase: Shmt, 116929427.
2-Phospho-D-glycerate <=> 3-Phospho-D-glycerate (R01518, EC 5.4.2.11). Catalysed by 2,3-bisphosphoglycerate-dependent phosphoglycerate mutase: 116935138.
alpha-D-Glucose 6-phosphate <=> beta-D-Fructose 6-phosphate (R02740, EC 5.3.1.9). Catalysed by glucose-6-phosphate isomerase: Pgi.
Homogentisate <=> 4-Maleylacetoacetate. Homogentisate + Oxygen <=> 4-Maleylacetoacetate (R02519, EC 1.13.11.5). Catalysed by homogentisate 1,2-dioxygenase: hgo (116930292).
4-Maleylacetoacetate <=> 4-Fumarylacetoacetate (R03181, EC 5.2.1.2). Catalysed by maleylacetoacetate isomerase: 116922013.
3-Fumarylpyruvate <=> Fumarate + Pyruvate. 3-Fumarylpyruvate + H2O <=> Fumarate + Pyruvate (R01085, EC 3.7.1.5). Catalysed by acylpyruvate hydrolase: 116919266.
S-(Hydroxymethyl)glutathione <=> S-Formylglutathione. S-(Hydroxymethyl)glutathione + NAD+ <=> S-Formylglutathione + NADH + H+ (R06983, EC 1.1.1.284). Catalysed by S-(hydroxymethyl)glutathione dehydrogenase / alcohol dehydrogenase: Fdh (116925441).
S-Formylglutathione <=> Formate. S-Formylglutathione + H2O <=> Formate + Glutathione (R00527, EC 3.1.2.12). Catalysed by S-formylglutathione hydrolase: 116917103.
5-Methyltetrahydrofolate <=> 5,10-Methylenetetrahydrofolate. 5-Methyltetrahydrofolate + NADP+ <=> 5,10-Methylenetetrahydrofolate + NADPH + H+ (R01224, EC 1.5.1.53). Catalysed by methylenetetrahydrofolate reductase (NADPH): 116931209.
Xanthine <=> Urate. Xanthine + NAD+ + H2O <=> Urate + NADH + H+ (R02103, EC 1.17.1.4). Catalysed by xanthine dehydrogenase/oxidase: 116932201, ry (116935997).
Urate <=> 5-Hydroxyisourate. Urate + Oxygen + H2O <=> 5-Hydroxyisourate + Hydrogen peroxide (R02106, EC 1.7.3.3). Catalysed by urate oxidase: Uro (116916130).
5-Hydroxyisourate <=> 5-Hydroxy-2-oxo-4-ureido-2,5-dihydro-1H-imidazole-5-carboxylate. 5-Hydroxyisourate + H2O <=> 5-Hydroxy-2-oxo-4-ureido-2,5-dihydro-1H-imidazole-5-carboxylate (R06601, EC 3.5.2.17). Catalysed by 5-hydroxyisourate hydrolase: 116919586.
(S)-Allantoin <=> Allantoate. (S)-Allantoin + H2O <=> Allantoate (R02425, EC 3.5.2.5). Catalysed by allantoinase: 116927404.
Allantoate <=> (S)-Ureidoglycolate + Urea. Allantoate + H2O <=> (S)-Ureidoglycolate + Urea (R02422, EC 3.5.3.4). Catalysed by allantoicase: 116928542.
Ammonia <=> L-Glutamine. ATP + L-Glutamate + Ammonia <=> ADP + Orthophosphate + L-Glutamine (R00253, EC 6.3.1.2). Catalysed by glutamine synthetase: Gs2 (116917541).
1,3,7-Trimethyluric acid <=> 3,6,8-Trimethylallantoin. 1,3,7-Trimethyluric acid + Oxygen + 2 H2O <=> 3,6,8-Trimethylallantoin + CO2 + Hydrogen peroxide (R07981, EC 1.7.3.3). Catalysed by urate oxidase: Uro.
3'-Phosphoadenylyl sulfate <=> Adenylyl sulfate. 3'-Phosphoadenylyl sulfate + H2O <=> Adenylyl sulfate + Orthophosphate (R00508, EC 3.1.3.7). Catalysed by 3'(2'), 5'-bisphosphate nucleotidase: 116926526; Golgi-resident PAP phosphatase: 116936424.
Sulfite <=> Sulfate. Sulfite + Oxygen + H2O <=> Sulfate + Hydrogen peroxide (R00533, EC 1.8.3.1). Catalysed by sulfite oxidase: shop (116935051).
S-Sulfanylglutathione <=> Sulfite. S-Sulfanylglutathione + Oxygen + H2O <=> Glutathione + Sulfite (R08678, EC 1.13.11.18). Catalysed by sulfur dioxygenase: 116922748, 116926549.
Methanethiol <=> Hydrogen sulfide. Methanethiol + Oxygen + H2O <=> Hydrogen sulfide + Formaldehyde + Hydrogen peroxide (R01851, EC 1.8.3.4). Catalysed by methanethiol oxidase: 116929990.
D-Glucose 1-phosphate <=> UDP-glucose. UTP + D-Glucose 1-phosphate <=> Diphosphate + UDP-glucose (R00289, EC 2.7.7.9). Catalysed by UTP--glucose-1-phosphate uridylyltransferase: 116927191, 116933545.
UDP-glucose <=> UDP-glucuronate. UDP-glucose + H2O + 2 NAD+ <=> UDP-glucuronate + 2 NADH + 2 H+ (R00286, EC 1.1.1.22). Catalysed by UDPglucose 6-dehydrogenase: sgl (116915926).
O-Phospho-L-serine <=> L-Serine. O-Phospho-L-serine + H2O <=> L-Serine + Orthophosphate (R00582, EC 3.1.3.3). Catalysed by phosphoserine phosphatase: aay (116925571).
Ethanol <=> Acetaldehyde. Ethanol + NADP+ <=> Acetaldehyde + NADPH + H+ (R00746, EC 1.1.1.2). Catalysed by alcohol dehydrogenase (NADP+): 116915759, 116926692, 116931900, 116936513.
Ethanol <=> Acetaldehyde. Ethanol + NAD+ <=> Acetaldehyde + NADH + H+ (R00754, EC 1.1.1.1). Catalysed by S-(hydroxymethyl)glutathione dehydrogenase / alcohol dehydrogenase: Fdh.
D-Fructose 1-phosphate <=> Glycerone phosphate. D-Fructose 1-phosphate <=> Glycerone phosphate + D-Glyceraldehyde (R02568, EC 4.1.2.13). Catalysed by fructose-bisphosphate aldolase, class I: Ald1.
alpha-D-Glucose <=> beta-D-Glucose (R01602, EC 5.1.3.3). Catalysed by aldose 1-epimerase: 116918748, 116919295.
beta-D-Glucose <=> beta-D-Glucose 6-phosphate. ATP + beta-D-Glucose <=> ADP + beta-D-Glucose 6-phosphate (R01600, EC 2.7.1.1). Catalysed by hexokinase: Hex-A (116918335), 116930082.
alpha-D-Glucose <=> alpha-D-Glucose 6-phosphate. ATP + alpha-D-Glucose <=> ADP + alpha-D-Glucose 6-phosphate (R01786, EC 2.7.1.1). Catalysed by hexokinase: Hex-A, 116930082.
D-Glucose 1-phosphate <=> alpha-D-Glucose 6-phosphate (R00959, EC 5.4.2.2). Catalysed by phosphoglucomutase: Pgm1 (116924905); phosphoglucomutase / phosphopentomutase: 116934804, 123469359.
Butanoyl-CoA <=> Crotonoyl-CoA. Butanoyl-CoA + FAD <=> FADH2 + Crotonoyl-CoA (R01175, EC 1.3.8.1). Catalysed by butyryl-CoA dehydrogenase: Arc42 (116921287).
Benzoyl phosphate <=> Benzoate. Benzoyl phosphate + H2O <=> Benzoate + Orthophosphate (R01421, EC 3.6.1.7). Catalysed by acylphosphatase: 116930416, 123477591.
Pyridoxamine <=> Pyridoxal. Pyridoxamine + H2O + Oxygen <=> Pyridoxal + Ammonia + Hydrogen peroxide (R01710, EC 1.4.3.5). Catalysed by pyridoxamine 5'-phosphate oxidase: 116932380.
Pyridoxine <=> Pyridoxal. Pyridoxine + Oxygen <=> Pyridoxal + Hydrogen peroxide (R01711, EC 1.4.3.5). Catalysed by pyridoxamine 5'-phosphate oxidase: 116932380.
L-Threonine <=> Glycine. L-Threonine <=> Glycine + Acetaldehyde (R00751, EC 4.1.2.48). Catalysed by threonine aldolase: 116927375.
(S)-Lactate <=> Pyruvate. (S)-Lactate + NAD+ <=> Pyruvate + NADH + H+ (R00703, EC 1.1.1.27). Catalysed by L-lactate dehydrogenase: 116924951, 116925001, 116925002.
6-Hydroxyhexanoic acid <=> Adipate semialdehyde. 6-Hydroxyhexanoic acid + NADP+ <=> Adipate semialdehyde + NADPH + H+ (R05231, EC 1.1.1.2). Catalysed by alcohol dehydrogenase (NADP+): 116915759, 116926692, 116931900, 116936513.
meso-2,6-Diaminoheptanedioate <=> L-Lysine. meso-2,6-Diaminoheptanedioate <=> L-Lysine + CO2 (R00451, EC 4.1.1.20). Catalysed by diaminopimelate decarboxylase: 116920541.
2-Carboxy-2,5-dihydro-5-oxofuran-2-acetate <=> 2-Oxo-2,3-dihydrofuran-5-acetate. 2-Carboxy-2,5-dihydro-5-oxofuran-2-acetate <=> 2-Oxo-2,3-dihydrofuran-5-acetate + CO2 (R03470, EC 4.1.1.44). Catalysed by 4-carboxymuconolactone decarboxylase: 123468670.
3-Hydroxy-3-(4-methylpent-3-en-1-yl)glutaryl-CoA <=> 7-Methyl-3-oxo-6-octenoyl-CoA. 3-Hydroxy-3-(4-methylpent-3-en-1-yl)glutaryl-CoA <=> 7-Methyl-3-oxo-6-octenoyl-CoA + Acetate (R08090, EC 4.1.3.4). Catalysed by hydroxymethylglutaryl-CoA lyase: 116931131.
3-Hydroxy-5-methylhex-4-enoyl-CoA <=> 5-Methyl-3-oxo-4-hexenoyl-CoA. 3-Hydroxy-5-methylhex-4-enoyl-CoA + NAD+ <=> 5-Methyl-3-oxo-4-hexenoyl-CoA + NADH + H+ (R08094, EC 1.1.1.35). Catalysed by 3-hydroxyacyl-CoA dehydrogenase: 116920848.
O-Phospho-L-serine <=> 3-Phosphonooxypyruvate. O-Phospho-L-serine + 2-Oxoglutarate <=> 3-Phosphonooxypyruvate + L-Glutamate (R04173, EC 2.6.1.52). Catalysed by phosphoserine aminotransferase: 116930269.
Chloroacetaldehyde <=> Chloroacetic acid. Chloroacetaldehyde + NAD+ + H2O <=> Chloroacetic acid + NADH + H+ (R05286, EC 1.2.1.3). Catalysed by aldehyde dehydrogenase (NAD+): 116921253, Aldh, 116931188, 116932326, 116932752.
trans-3-Chloro-2-propene-1-ol <=> trans-3-Chloroallyl aldehyde. trans-3-Chloro-2-propene-1-ol + NAD+ <=> trans-3-Chloroallyl aldehyde + NADH + H+ (R05233, EC 1.1.1.1). Catalysed by S-(hydroxymethyl)glutathione dehydrogenase / alcohol dehydrogenase: Fdh.
trans-3-Chloroallyl aldehyde <=> trans-3-Chloroacrylic acid. trans-3-Chloroallyl aldehyde + H2O <=> trans-3-Chloroacrylic acid + 2 H+ (R05237, EC 1.2.1.3). Catalysed by aldehyde dehydrogenase (NAD+): 116921253, Aldh, 116931188, 116932326, 116932752.
cis-3-Chloro-2-propene-1-ol <=> cis-3-Chloroallyl aldehyde. cis-3-Chloro-2-propene-1-ol + NAD+ <=> cis-3-Chloroallyl aldehyde + NADH + H+ (R05234, EC 1.1.1.1). Catalysed by S-(hydroxymethyl)glutathione dehydrogenase / alcohol dehydrogenase: Fdh.
cis-3-Chloroallyl aldehyde <=> cis-3-Chloroacrylic acid. cis-3-Chloroallyl aldehyde + H2O <=> cis-3-Chloroacrylic acid + 2 H+ (R05238, EC 1.2.1.3). Catalysed by aldehyde dehydrogenase (NAD+): 116921253, Aldh, 116931188, 116932326, 116932752.
Phenylacetaldehyde <=> Phenylacetic acid. Phenylacetaldehyde + NAD+ + H2O <=> Phenylacetic acid + NADH + H+ (R02536, EC 1.2.1.5). Catalysed by aldehyde dehydrogenase (NAD(P)+): Aldh-III.
Phenylacetaldehyde <=> Phenylacetic acid. Phenylacetaldehyde + NADP+ + H2O <=> Phenylacetic acid + NADPH + H+ (R02537, EC 1.2.1.5). Catalysed by aldehyde dehydrogenase (NAD(P)+): Aldh-III.
1-Hydroxymethylnaphthalene <=> 1-Naphthaldehyde. 1-Hydroxymethylnaphthalene + NAD+ <=> 1-Naphthaldehyde + NADH + H+ (R06917, EC 1.1.1.1). Catalysed by S-(hydroxymethyl)glutathione dehydrogenase / alcohol dehydrogenase: Fdh.
(2-Naphthyl)methanol <=> 2-Naphthaldehyde. (2-Naphthyl)methanol + NAD+ <=> 2-Naphthaldehyde + NADH + H+ (R06927, EC 1.1.1.1). Catalysed by S-(hydroxymethyl)glutathione dehydrogenase / alcohol dehydrogenase: Fdh.

## Other genes on the map
Amacr (116932063): alpha-methylacyl-CoA racemase isoform X1 [K01796; EC 5.1.99.4]
116927212: fucose mutarotase [K02431; EC 5.1.3.29]
116919669: pyruvate dehydrogenase protein X component, mitochondrial [K13997]

## Modules complete in this genome
Pentose phosphate pathway (Pentose phosphate cycle) (M00004)
Pentose phosphate pathway, oxidative phase, glucose-6P => ribulose-5P (M00006)
Pentose phosphate pathway, non-oxidative phase, fructose-6P => ribose-5P (M00007)
